Histidine metabolism - Arthrobacter sp. Hiyo8
KEGG pathway arh00340
Organism: Arthrobacter sp. Hiyo8 (Prokaryotes > Bacteria > Actinomycetota > Arthrobacter)
The steps and any description are KEGG's general ones. This genome's genes are matched to them by orthology.
Class: Metabolism > Amino acid metabolism

## Histidine biosynthesis, PRPP => histidine (module M00026, complete in this genome)
(1) 5-Phospho-alpha-D-ribose 1-diphosphate <=> 1-(5-Phospho-D-ribosyl)-ATP. 1-(5-Phospho-D-ribosyl)-ATP + Diphosphate <=> ATP + 5-Phospho-alpha-D-ribose 1-diphosphate (R01071, EC 2.4.2.17). Catalysed by ATP phosphoribosyltransferase: AHiyo8_10270.
(2) 1-(5-Phospho-D-ribosyl)-ATP => Phosphoribosyl-AMP. 1-(5-Phospho-D-ribosyl)-ATP + H2O <=> Phosphoribosyl-AMP + Diphosphate (R04035, EC 3.6.1.31). Catalysed by phosphoribosyl-ATP pyrophosphohydrolase: AHiyo8_10280.
(3) Phosphoribosyl-AMP => 5-(5-Phospho-D-ribosylaminoformimino)-1-(5-phosphoribosyl)-imidazole-4-carboxamide. Phosphoribosyl-AMP + H2O <=> 5-(5-Phospho-D-ribosylaminoformimino)-1-(5-phosphoribosyl)-imidazole-4-carboxamide (R04037, EC 3.5.4.19). Catalysed by phosphoribosyl-AMP cyclohydrolase: AHiyo8_10240.
(4) 5-(5-Phospho-D-ribosylaminoformimino)-1-(5-phosphoribosyl)-imidazole-4-carboxamide <=> N-(5'-Phospho-D-1'-ribulosylformimino)-5-amino-1-(5''-phospho-D-ribosyl)-4-imidazolecarboxamide (R04640, EC 5.3.1.16). Catalysed by phosphoribosyl isomerase A: AHiyo8_13350.
(5) N-(5'-Phospho-D-1'-ribulosylformimino)-5-amino-1-(5''-phospho-D-ribosyl)-4-imidazolecarboxamide => D-erythro-1-(Imidazol-4-yl)glycerol 3-phosphate. N-(5'-Phospho-D-1'-ribulosylformimino)-5-amino-1-(5''-phospho-D-ribosyl)-4-imidazolecarboxamide + L-Glutamine <=> D-erythro-1-(Imidazol-4-yl)glycerol 3-phosphate + 1-(5'-Phosphoribosyl)-5-amino-4-imidazolecarboxamide + L-Glutamate (R04558, EC 4.3.2.10). Catalysed by imidazole glycerol-phosphate synthase subunit HisF: AHiyo8_10260; imidazole glycerol-phosphate synthase subunit HisH: AHiyo8_13370.
(6) D-erythro-1-(Imidazol-4-yl)glycerol 3-phosphate => 3-(Imidazol-4-yl)-2-oxopropyl phosphate. D-erythro-1-(Imidazol-4-yl)glycerol 3-phosphate <=> 3-(Imidazol-4-yl)-2-oxopropyl phosphate + H2O (R03457, EC 4.2.1.19). Catalysed by imidazoleglycerol-phosphate dehydratase: AHiyo8_13380.
(7) 3-(Imidazol-4-yl)-2-oxopropyl phosphate <=> L-Histidinol phosphate. L-Histidinol phosphate + 2-Oxoglutarate <=> 3-(Imidazol-4-yl)-2-oxopropyl phosphate + L-Glutamate (R03243, EC 2.6.1.9). Catalysed by histidinol-phosphate aminotransferase: AHiyo8_13390, AHiyo8_37660.
(8) L-Histidinol phosphate => L-Histidinol. L-Histidinol phosphate + H2O <=> L-Histidinol + Orthophosphate (R03013, EC 3.1.3.15). Catalysed by histidinol-phosphatase: AHiyo8_55910.
(9) L-Histidinol => L-Histidinal. L-Histidinol + NAD+ <=> L-Histidinal + NADH + H+ (R03012, EC 1.1.1.23). Catalysed by histidinol dehydrogenase: AHiyo8_11630.
(10) L-Histidinal => L-Histidine. L-Histidinal + H2O + NAD+ <=> L-Histidine + NADH + H+ (R01163, EC 1.1.1.23). Catalysed by histidinol dehydrogenase: AHiyo8_11630.

## Histidine degradation, histidine => N-formiminoglutamate => glutamate (module M00045, partly present)
(1) L-Histidine => Urocanate. L-Histidine <=> Urocanate + Ammonia (R01168, EC 4.3.1.3). Catalysed by histidine ammonia-lyase: AHiyo8_31080, AHiyo8_42380.
(2) Urocanate => 4-Imidazolone-5-propanoate. 4-Imidazolone-5-propanoate <=> Urocanate + H2O (R02914, EC 4.2.1.49). Catalysed by urocanate hydratase: AHiyo8_42410.
(3) 4-Imidazolone-5-propanoate => N-Formimino-L-glutamate. 4-Imidazolone-5-propanoate + H2O <=> N-Formimino-L-glutamate (R02288, EC 3.5.2.7). Catalysed by imidazolonepropionase: AHiyo8_15410.
(4) N-Formimino-L-glutamate => N-Formyl-L-glutamate. Reaction R02286. No gene is listed for this step.
(5) N-Formyl-L-glutamate => L-Glutamate. Reaction R00525. No gene is listed for this step.

## Modules complete in this genome
  Histidine biosynthesis, PRPP => histidine (M00026)
